Aflatoxin biosynthesis in Leuconostoc mesenteroides subsp. mesenteroides J18
Subsystem of Path2Models BMID000000141927, a genome-scale metabolic model of Leuconostoc mesenteroides subsp. mesenteroides J18. It holds 1 reaction and 4 genes.
The model assigns no subsystems; reactions are grouped by the KEGG pathway of their KEGG reaction, so a group may be only a fragment of its pathway. Arrows are two-way because the pipeline did not curate directions.

1. Acetyl-CoA:carbon-dioxide ligase (ADP-forming) (MNXR358_i), EC 6.4.1.2
   H(+) + malonyl-CoA(5-) + ADP + phosphate ⇌ acetyl-CoA(4-) + ATP + bicarbonate  (intracellular)
   Genes: MI1_01325 or MI1_01335 or MI1_01340 or MI1_01345
   KEGG R00742